29466.62 (emmamglass/Bacterial_Pathogens_GENRE_Database): Pantothenate and CoA biosynthesis
Organism: Veillonella parvula
12 reactions and 12 genes.
The model file names no subsystems; reactions are grouped by the subsystem or pathway that their identifiers have in BiGG, VMH, KEGG or MetaCyc, so a group may be only a fragment of its pathway.
The model names genes by KEGG entries, such as vpr:Vpar_1047. These are probably homologs, not this organism's own genes.

reaction | equation | compartment | EC | gene rule | PMID
rxn06023_c: CoA:apo-[acyl-carrier-protein] pantetheinephosphotransferase | CoA + apo-ACP ⇌ Adenosine 3-5-bisphosphate + ACP | cytosol | 2.7.8.-, 2.7.8.7 | vpr:Vpar_1047 | -
rxn33164_c: Acetolactate Synthase | 2 Pyruvate + H+ → ALCTT + CO2 | cytosol | 2.2.1.6 | vpr:Vpar_1438 or vpr:Vpar_1439 or vpr:Vpar_1312 or vpr:Vpar_1313 | -
rxn33637_c: 2,3-Dihydroxy-3-Methylbutanoate:Nadp+ Oxidoreductase (Isomerizing) | NADPH + H+ + ALCTT ⇌ NADP + 2,3-Dihydroxy-isovalerate | cytosol | 1.1.1.86 | vpr:Vpar_1436 | -
rxn32553_c: 2,3-Dihydroxy-3-methylbutanoate hydro-lyase | 2,3-Dihydroxy-isovalerate → H2O + 3-Methyl-2-oxobutanoate | cytosol | 4.2.1.9 | vpr:Vpar_1441 | -
rxn02128_c: ATP:pantothenate 4'-phosphotransferase | Pantetheine + ATP ⇌ Phosphopantetheine + ADP + H+ | cytosol | 2.7.1.33, 2.7.1.34 | vpr:Vpar_0507 | -
rxn02176_c: Dephospho-CoA nucleotidohydrolase | Dephospho-CoA + H2O ⇌ AMP + 2 H+ + Phosphopantetheine | cytosol | 3.6.1.9 | hpr:PARA_03980 | -
rxn32643_c: Pantetheine-Phosphate Adenylyltransferase | ATP + Phosphopantetheine → PPi + Dephospho-CoA | cytosol | 2.7.7.3 | vpr:Vpar_0836 | -
rxn33067_c: Dephospho-Coa Kinase | ATP + Dephospho-CoA → ADP + CoA + H+ | cytosol | 2.7.1.24 | vpr:Vpar_0779 | -
rxn12510_c: ATP:pantothenate 4'-phosphotransferase | PAN + ATP ⇌ ADP + H+ + 4-phosphopantothenate | cytosol | 2.7.1.33 | vpr:Vpar_0507 | -
rxn09177_c: (R)-4'-Phosphopantothenate:L-Cysteine Ligase | 4-phosphopantothenate + L-Cysteine + CTP → PPi + CMP + 2 H+ + (R)-4'-Phosphopantothenoyl-L-cysteine | cytosol | 6.3.2.5 | vpr:Vpar_0843 | -
rxn02341_c: N-[(R)-4'-Phosphopantothenoyl]-L-cysteine carboxy-lyase | (R)-4'-Phosphopantothenoyl-L-cysteine + H+ → CO2 + Phosphopantetheine | cytosol | 4.1.1.36 | vpr:Vpar_0843 | -
rxn03047_c: ATP:pantothenate 4'-phosphotransferase | N-Pantothenoylcysteine + ATP ⇌ ADP + H+ + (R)-4'-Phosphopantothenoyl-L-cysteine | cytosol | 2.7.1.33 | vpr:Vpar_0507 | -